2-Oxocarboxylic acid metabolism - Poeciliopsis prolifica (blackstripe livebearer)
KEGG pathway pprl01210
Organism: Poeciliopsis prolifica (blackstripe livebearer) (Eukaryotes > Animals > Fishes > other Teleostei)
Derived from the reference map by orthology, which does not show that the pathway is active here.
Class: Pathway map

2-Oxocarboxylic acids, also called 2-oxo acids and alpha-keto acids, are the most elementary set of metabolites that includes pyruvate (2-oxopropanoate), 2-oxobutanoate, oxaloacetate (2-oxosuccinate) and 2-oxoglutarate. This diagram illustrates the architecture of chain extension and modification reaction modules for 2-oxocarboxylic acids. The chain extension module RM001 is a tricarboxylic pathway where acetyl-CoA derived carbon is used to extend the chain length by one. The chain modification modules RM002 (including RM032) and RM033, together with a reductive amination step (RC00006 or RC00036), generate basic and branched-chain amino acids, respectively. The modification module RM030 is used in the biosynthesis of glucosinolates, a class of plant secondary metabolites, for conversion to oxime followed by addition of thio-glucose moiety. Furthermore, the chain extension from 2-oxoadipate to 2-oxosuberate is followed by coenzyme B biosynthesis in methonogenic archaea.

Citrate cycle, first carbon oxidation, oxaloacetate => 2-oxoglutarate (module M00010, complete in this genome)
1) Oxaloacetate + Acetyl-CoA => Citrate. Citrate + CoA <=> Acetyl-CoA + H2O + Oxaloacetate (R00351, EC 2.3.3.1). Catalysed by citrate synthase: cs (129370370).
2) Citrate => Isocitrate. Citrate <=> cis-Aconitate + H2O (R01325, EC 4.2.1.3). Catalysed by aconitate hydratase: 129363804, aco1 (129376802), aco2 (129377586). Then: Isocitrate <=> cis-Aconitate + H2O (R01900, EC 4.2.1.3). Catalysed by aconitate hydratase: 129363804, aco1, aco2. Alternatively: Citrate <=> Isocitrate (R01324, EC 4.2.1.3). Catalysed by aconitate hydratase: 129363804, aco1, aco2.
3) Isocitrate => 2-Oxoglutarate. Isocitrate + NADP+ <=> Oxalosuccinate + NADPH + H+ (R01899, EC 1.1.1.42). Catalysed by isocitrate dehydrogenase: idh2 (129358306), 129369601, idh1 (129379161). Then: Oxalosuccinate <=> 2-Oxoglutarate + CO2 (R00268, EC 1.1.1.42). Catalysed by isocitrate dehydrogenase: idh2, 129369601, idh1. Alternatively: Isocitrate + NADP+ <=> 2-Oxoglutarate + CO2 + NADPH + H+ (R00267, EC 1.1.1.42). Catalysed by isocitrate dehydrogenase: idh2, 129369601, idh1. Alternatively: Isocitrate + NAD+ <=> 2-Oxoglutarate + CO2 + NADH + H+ (R00709, EC 1.1.1.41). Catalysed by isocitrate dehydrogenase (NAD+): 129352136, idh3b (129353547), idh3a (129365557), idh3g (129372528).

Further reactions
3-Methyl-2-oxobutanoic acid <=> L-Valine. L-Valine + 2-Oxoglutarate <=> 3-Methyl-2-oxobutanoic acid + L-Glutamate (R01214, EC 2.6.1.42). Catalysed by branched-chain amino acid aminotransferase: bcat2 (129373745).
(S)-3-Methyl-2-oxopentanoic acid <=> L-Isoleucine. L-Isoleucine + 2-Oxoglutarate <=> (S)-3-Methyl-2-oxopentanoic acid + L-Glutamate (R02199, EC 2.6.1.42). Catalysed by branched-chain amino acid aminotransferase: bcat2.
L-Glutamate => N-Acetyl-L-glutamate. Acetyl-CoA + L-Glutamate <=> CoA + N-Acetyl-L-glutamate (R00259, EC 2.3.1.1). Catalysed by N-acetylglutamate synthase: nags (129363894).
N-Acetylornithine => L-Ornithine. N-Acetylornithine + H2O <=> Acetate + L-Ornithine (R00669, EC 3.5.1.14). Catalysed by aminoacylase: 129357121.
2-Oxoglutarate <=> L-Glutamate. L-Alanine + 2-Oxoglutarate <=> Pyruvate + L-Glutamate (R00258, EC 2.6.1.2). Catalysed by alanine transaminase: 129374991.
Links 2-Oxoglutarate + L-Phenylalanine and L-Glutamate + Phenylpyruvate. L-Phenylalanine + 2-Oxoglutarate <=> Phenylpyruvate + L-Glutamate (R00694, EC 2.6.1.1). Catalysed by aspartate aminotransferase, cytoplasmic: got1 (129360145); aspartate aminotransferase, mitochondrial: 129364022.
Links 2-Oxoglutarate + L-Tyrosine and L-Glutamate + 3-(4-Hydroxyphenyl)pyruvate. L-Tyrosine + 2-Oxoglutarate <=> 3-(4-Hydroxyphenyl)pyruvate + L-Glutamate (R00734, EC 2.6.1.1). Catalysed by aspartate aminotransferase, cytoplasmic: got1; aspartate aminotransferase, mitochondrial: 129364022.
2-Oxoglutarate => Succinyl-CoA. 2-Oxoglutarate + CoA + NAD+ <=> Succinyl-CoA + CO2 + NADH + H+ (R08549, EC 1.2.1.105). Catalysed by 2-oxoglutarate dehydrogenase E1 component: ogdha (129365690), ogdhb (129379784); dihydrolipoyl dehydrogenase: dldh (129353400); 2-oxoglutarate dehydrogenase E2 component (dihydrolipoamide succinyltransferase): 129351169, dlst (129365494).
2-Oxoadipate => Glutaryl-CoA. 2-Oxoadipate + CoA + NAD+ <=> Glutaryl-CoA + CO2 + NADH + H+ (R01933, EC 1.2.1.-). Catalysed by dihydrolipoyl dehydrogenase: dldh; 2-oxoglutarate dehydrogenase E2 component (dihydrolipoamide succinyltransferase): 129351169, dlst; 2-oxoadipate dehydrogenase E1 component: 129365200, dhtkd1 (129366208).
2-Oxoadipate <=> L-2-Aminoadipate. L-2-Aminoadipate + 2-Oxoglutarate <=> 2-Oxoadipate + L-Glutamate (R01939, EC 2.6.1.39). Catalysed by kynurenine/2-aminoadipate aminotransferase: aadat (129379466).
Pyruvate => Acetyl-CoA. Pyruvate + CoA + NAD+ <=> Acetyl-CoA + CO2 + NADH + H+ (R00209, EC 1.2.1.104). Catalysed by pyruvate dehydrogenase E1 component subunit alpha: pdha1a (129368648); pyruvate dehydrogenase E1 component subunit beta: pdhb (129372707); dihydrolipoyl dehydrogenase: dldh; pyruvate dehydrogenase E2 component (dihydrolipoyllysine-residue acetyltransferase): dlat (129368537).
3-Methyl-2-oxobutanoic acid => 2-Methylpropanoyl-CoA. 3-Methyl-2-oxobutanoic acid + CoA + NAD+ <=> 2-Methylpropanoyl-CoA + CO2 + NADH + H+ (R01210, EC 1.2.1.25). Catalysed by 2-oxoisovalerate dehydrogenase E1 component subunit alpha: bckdha (129359212); 2-oxoisovalerate dehydrogenase E1 component subunit beta: bckdhb (129367648); dihydrolipoyl dehydrogenase: dldh; 2-oxoisovalerate dehydrogenase E2 component (dihydrolipoyl transacylase): dbt (129369642).
2-Oxobutanoate <=> (S)-2-Aminobutanoate. (S)-2-Aminobutanoate + 2-Oxoglutarate <=> 2-Oxobutanoate + L-Glutamate (R10991, EC 2.6.1.42). Catalysed by branched-chain amino acid aminotransferase: bcat2.
2-Oxobutanoate <=> (S)-2-Aminobutanoate. L-Alanine + 2-Oxobutanoate <=> Pyruvate + (S)-2-Aminobutanoate (R10992, EC 2.6.1.44). Catalysed by alanine-glyoxylate transaminase / (R)-3-amino-2-methylpropionate-pyruvate transaminase: agxt2 (129366531).
(S)-3-Methyl-2-oxopentanoic acid => (S)-2-Methylbutanoyl-CoA. (S)-3-Methyl-2-oxopentanoic acid + CoA + NAD+ <=> (S)-2-Methylbutanoyl-CoA + CO2 + NADH + H+ (R03171, EC 1.2.1.25). Catalysed by 2-oxoisovalerate dehydrogenase E1 component subunit alpha: bckdha; 2-oxoisovalerate dehydrogenase E1 component subunit beta: bckdhb; dihydrolipoyl dehydrogenase: dldh; 2-oxoisovalerate dehydrogenase E2 component (dihydrolipoyl transacylase): dbt.
Oxaloacetate <=> L-Aspartate. L-Aspartate + 2-Oxoglutarate <=> Oxaloacetate + L-Glutamate (R00355, EC 2.6.1.1). Catalysed by aspartate aminotransferase, cytoplasmic: got1; aspartate aminotransferase, mitochondrial: 129364022.
4-Methyl-2-oxopentanoate <=> L-Leucine. L-Leucine + 2-Oxoglutarate <=> 4-Methyl-2-oxopentanoate + L-Glutamate (R01090, EC 2.6.1.42). Catalysed by branched-chain amino acid aminotransferase: bcat2.
4-Methyl-2-oxopentanoate => 3-Methylbutanoyl-CoA. 4-Methyl-2-oxopentanoate + CoA + NAD+ <=> 3-Methylbutanoyl-CoA + CO2 + NADH + H+ (R01651, EC 1.2.1.25). Catalysed by 2-oxoisovalerate dehydrogenase E1 component subunit alpha: bckdha; 2-oxoisovalerate dehydrogenase E1 component subunit beta: bckdhb; dihydrolipoyl dehydrogenase: dldh; 2-oxoisovalerate dehydrogenase E2 component (dihydrolipoyl transacylase): dbt.
L-Alanine <=> Pyruvate. L-Alanine + Glyoxylate <=> Pyruvate + Glycine (R00369, EC 2.6.1.44). Catalysed by alanine-glyoxylate transaminase / (R)-3-amino-2-methylpropionate-pyruvate transaminase: agxt2; alanine-glyoxylate transaminase / serine-glyoxylate transaminase / serine-pyruvate transaminase: agxtb (129361665), agxta (129379919).
Links 2-Oxo-5-methylthiopentanoic acid and Homomethionine. 2-Oxo-5-methylthiopentanoic acid + L-Amino acid <=> Homomethionine + 2-Oxo acid (R08622, EC 2.6.1.-). Catalysed by branched-chain amino acid aminotransferase: bcat2.
Links 2-Oxo-6-methylthiohexanoic acid and Dihomomethionine. 2-Oxo-6-methylthiohexanoic acid + L-Amino acid <=> Dihomomethionine + 2-Oxo acid (R08626, EC 2.6.1.-). Catalysed by branched-chain amino acid aminotransferase: bcat2.

Modules complete in this genome
Lysine degradation, lysine => saccharopine => acetoacetyl-CoA (M00032)
Citrate cycle, first carbon oxidation, oxaloacetate => 2-oxoglutarate (M00010)
Citrate cycle, second carbon oxidation, 2-oxoglutarate => oxaloacetate (M00011)
Pyruvate oxidation, pyruvate => acetyl-CoA (M00307)

Related pathways
Citrate cycle (TCA cycle); Arginine biosynthesis; Alanine, aspartate and glutamate metabolism; Glycine, serine and threonine metabolism; Cysteine and methionine metabolism; Valine, leucine and isoleucine biosynthesis; Lysine degradation; Pyruvate metabolism; Propanoate metabolism
